SRR9206027.asm1 (Gibbons-Lab/2021_microbiome_course_data): Glycine, serine and threonine metabolism
Organism: an organism or community that the file does not name
7 reactions and 9 genes.
The model file names no subsystems; reactions are grouped by the subsystem or pathway that their identifiers have in BiGG, VMH, KEGG or MetaCyc, so a group may be only a fragment of its pathway.

- Choline + NADP+ -> Betaine aldehyde + H+ + NADPH in the cytosol. CHOLD3, encoded by k141_162_235.
- Betaine aldehyde + H2O + NAD+ -> Glycine betaine + 2 H+ + NADH in the cytosol. Betaine-aldehyde dehydrogenase (EC 1.2.1.8), no gene assigned.
- Glycine + H+ + Lipoylprotein S2X -> S Aminomethyldihydrolipoylprotein CH6NS2X + CO2 in the cytosol. Glycine-cleavage complex (EC 1.4.4.2), encoded by k141_81_201 or (k141_103_17 and k141_81_201) or (k141_81_201 and k141_96_104 and k141_98_86).
- 2-Oxobutanoate + CoA + NAD+ -> CO2 + NADH + Propanoyl-CoA in the cytosol. 2-Oxobutanoate dehydrogenase, cytosolic, encoded by (k141_131_202 and k141_75_51) or (k141_75_51 and k141_98_86).
- L-Serine -> 2-aminoprop-2-enoate + H2O + H+ in the cytosol. SERDA, encoded by k141_50_9.
- 2-aminoprop-2-enoate + H2O + H+ -> Ammonium + Pyruvate in the cytosol. APDH, no gene assigned.
- L-Serine <-> D-Serine in the cytosol. Serine racemase (EC 5.1.1.10, 5.1.1.18), encoded by k141_132_130.